fatty acid beta-oxidation II (peroxisome) in Bacteroides caccae CL03T12C61
Subsystem of 997873.77 (emmamglass/PATHGENN), a genome-scale metabolic model of Bacteroides caccae CL03T12C61. It holds 3 reactions and 3 genes.
The model file names no subsystems; reactions are grouped by the subsystem or pathway that their identifiers have in BiGG, VMH, KEGG or MetaCyc, so a group may be only a fragment of its pathway.
Identifiers like dml:Dmul_11600 are KEGG genes, often of other species, which seem to stand in for this genome's matching genes.

- Myristoyl-CoA + O2 => (2E)-Tetradecenoyl-CoA + H2O2 in the cytosol. Acyl-Coa Oxidase (EC 1.3.3.6), encoded by dml:Dmul_11600 or laj:A0128_11770.
- O2 + Palmitoyl-CoA => (2E)-Hexadecenoyl-CoA + H2O2 in the cytosol. Acyl-Coa Oxidase (EC 1.3.3.6), encoded by dml:Dmul_11600 or laj:A0128_11770.
- Hexanoyl-CoA + O2 => (2E)-Hexenoyl-CoA + H2O2 in the cytosol. Acyl-Coa Oxidase (EC 1.3.3.6), encoded by dml:Dmul_11600 or ctc:CTC_01387 or laj:A0128_11770.

Genes: dml:Dmul_11600, laj:A0128_11770, ctc:CTC_01387